Reactions with no subsystem in Saccharomyces cerevisiae S288C (part 8 of 25)
Subsystem of GECKO model of TFA model of The Consensus Genome-Scale Metabolic Model of Yeast (SchubertP/DeleteriousGenes), a genome-scale metabolic model of Saccharomyces cerevisiae S288C. It holds 4794 reactions and 1145 genes.

reaction | equation | compartment | EC | gene rule | PMID
V_DRG_FRUt2: transformed Gibbs energy of reaction for FRUt2 | ∆rG' for R_FRUt2 <=> ∆rG' forward coupling for R_FRUt2 | cytoplasm | - | - | -
V_FU_FTHFI: forward use variable for FTHFI | 1000 flux forward coupling for R_FTHFI => 1000 ∆rG' forward coupling for R_FTHFI | cytoplasm | - | - | -
V_DRG_FTHFI: transformed Gibbs energy of reaction for FTHFI | ∆rG' for R_FTHFI <=> ∆rG' forward coupling for R_FTHFI | cytoplasm | - | - | -
V_RU_FTHFLi: reverse use variable for FTHFLi | 1000 flux reverse coupling for R_FTHFLi => 1000 ∆rG' reverse coupling for R_FTHFLi + simultaneous use for R_FTHFLi | cytoplasm | - | - | -
V_DRG_FTHFLi: transformed Gibbs energy of reaction for FTHFLi | ∆rG' for R_FTHFLi + ∆rG' reverse coupling for R_FTHFLi <=> ∆rG' forward coupling for R_FTHFLi | cytoplasm | - | - | -
V_FU_FTHFLi: forward use variable for FTHFLi | 1000 flux forward coupling for R_FTHFLi => 1000 ∆rG' forward coupling for R_FTHFLi + simultaneous use for R_FTHFLi | cytoplasm | - | - | -
V_RU_FTHFLmi: reverse use variable for FTHFLmi | 1000 flux reverse coupling for R_FTHFLmi => 1000 ∆rG' reverse coupling for R_FTHFLmi + simultaneous use for R_FTHFLmi | cytoplasm | - | - | -
V_DRG_FTHFLmi: transformed Gibbs energy of reaction for FTHFLmi | ∆rG' for R_FTHFLmi + ∆rG' reverse coupling for R_FTHFLmi <=> ∆rG' forward coupling for R_FTHFLmi | cytoplasm | - | - | -
V_FU_FTHFLmi: forward use variable for FTHFLmi | 1000 flux forward coupling for R_FTHFLmi => 1000 ∆rG' forward coupling for R_FTHFLmi + simultaneous use for R_FTHFLmi | cytoplasm | - | - | -
V_RU_FUM: reverse use variable for FUM | 1000 flux reverse coupling for R_FUM => 1000 ∆rG' reverse coupling for R_FUM + simultaneous use for R_FUM | cytoplasm | - | - | -
V_DRG_FUM: transformed Gibbs energy of reaction for FUM | ∆rG' for R_FUM + ∆rG' reverse coupling for R_FUM <=> ∆rG' forward coupling for R_FUM | cytoplasm | - | - | -
V_FU_FUM: forward use variable for FUM | 1000 flux forward coupling for R_FUM => 1000 ∆rG' forward coupling for R_FUM + simultaneous use for R_FUM | cytoplasm | - | - | -
V_FU_FUMAC: forward use variable for FUMAC | 1000 flux forward coupling for R_FUMAC => 1000 ∆rG' forward coupling for R_FUMAC | cytoplasm | - | - | -
V_DRG_FUMAC: transformed Gibbs energy of reaction for FUMAC | ∆rG' for R_FUMAC <=> ∆rG' forward coupling for R_FUMAC | cytoplasm | - | - | -
V_RU_FUMm: reverse use variable for FUMm | 1000 flux reverse coupling for R_FUMm => 1000 ∆rG' reverse coupling for R_FUMm + simultaneous use for R_FUMm | cytoplasm | - | - | -
V_DRG_FUMm: transformed Gibbs energy of reaction for FUMm | ∆rG' for R_FUMm + ∆rG' reverse coupling for R_FUMm <=> ∆rG' forward coupling for R_FUMm | cytoplasm | - | - | -
V_FU_FUMm: forward use variable for FUMm | 1000 flux forward coupling for R_FUMm => 1000 ∆rG' forward coupling for R_FUMm + simultaneous use for R_FUMm | cytoplasm | - | - | -
V_RU_FUMtr: reverse use variable for FUMtr | 1000 flux reverse coupling for R_FUMtr => 1000 ∆rG' reverse coupling for R_FUMtr + simultaneous use for R_FUMtr | cytoplasm | - | - | -
V_DRG_FUMtr: transformed Gibbs energy of reaction for FUMtr | ∆rG' for R_FUMtr + ∆rG' reverse coupling for R_FUMtr <=> ∆rG' forward coupling for R_FUMtr | cytoplasm | - | - | -
V_FU_FUMtr: forward use variable for FUMtr | 1000 flux forward coupling for R_FUMtr => 1000 ∆rG' forward coupling for R_FUMtr + simultaneous use for R_FUMtr | cytoplasm | - | - | -
V_RU_G3PCt: reverse use variable for G3PCt | 1000 flux reverse coupling for R_G3PCt => 1000 ∆rG' reverse coupling for R_G3PCt + simultaneous use for R_G3PCt | cytoplasm | - | - | -
V_DRG_G3PCt: transformed Gibbs energy of reaction for G3PCt | ∆rG' for R_G3PCt + ∆rG' reverse coupling for R_G3PCt <=> ∆rG' forward coupling for R_G3PCt | cytoplasm | - | - | -
V_FU_G3PCt: forward use variable for G3PCt | 1000 flux forward coupling for R_G3PCt => 1000 ∆rG' forward coupling for R_G3PCt + simultaneous use for R_G3PCt | cytoplasm | - | - | -
V_FU_G3PD1ir: forward use variable for G3PD1ir | 1000 flux forward coupling for R_G3PD1ir => 1000 ∆rG' forward coupling for R_G3PD1ir | cytoplasm | - | - | -
V_DRG_G3PD1ir: transformed Gibbs energy of reaction for G3PD1ir | ∆rG' for R_G3PD1ir <=> ∆rG' forward coupling for R_G3PD1ir | cytoplasm | - | - | -
V_FU_G3PD1irm: forward use variable for G3PD1irm | 1000 flux forward coupling for R_G3PD1irm => 1000 ∆rG' forward coupling for R_G3PD1irm | cytoplasm | - | - | -
V_DRG_G3PD1irm: transformed Gibbs energy of reaction for G3PD1irm | ∆rG' for R_G3PD1irm <=> ∆rG' forward coupling for R_G3PD1irm | cytoplasm | - | - | -
V_FU_G3PDm: forward use variable for G3PDm | 1000 flux forward coupling for R_G3PDm => 1000 ∆rG' forward coupling for R_G3PDm | cytoplasm | - | - | -
V_DRG_G3PDm: transformed Gibbs energy of reaction for G3PDm | ∆rG' for R_G3PDm <=> ∆rG' forward coupling for R_G3PDm | cytoplasm | - | - | -
V_RU_G3PIt: reverse use variable for G3PIt | 1000 flux reverse coupling for R_G3PIt => 1000 ∆rG' reverse coupling for R_G3PIt + simultaneous use for R_G3PIt | cytoplasm | - | - | -
V_DRG_G3PIt: transformed Gibbs energy of reaction for G3PIt | ∆rG' for R_G3PIt + ∆rG' reverse coupling for R_G3PIt <=> ∆rG' forward coupling for R_G3PIt | cytoplasm | - | - | -
V_FU_G3PIt: forward use variable for G3PIt | 1000 flux forward coupling for R_G3PIt => 1000 ∆rG' forward coupling for R_G3PIt + simultaneous use for R_G3PIt | cytoplasm | - | - | -
V_FU_G3PT: forward use variable for G3PT | 1000 flux forward coupling for R_G3PT => 1000 ∆rG' forward coupling for R_G3PT | cytoplasm | - | - | -
V_DRG_G3PT: transformed Gibbs energy of reaction for G3PT | ∆rG' for R_G3PT <=> ∆rG' forward coupling for R_G3PT | cytoplasm | - | - | -
V_RU_G6PI_1: reverse use variable for G6PI_1 | 1000 flux reverse coupling for R_G6PI_1 => 1000 ∆rG' reverse coupling for R_G6PI_1 + simultaneous use for R_G6PI_1 | cytoplasm | - | - | -
V_DRG_G6PI_1: transformed Gibbs energy of reaction for G6PI_1 | ∆rG' for R_G6PI_1 + ∆rG' reverse coupling for R_G6PI_1 <=> ∆rG' forward coupling for R_G6PI_1 | cytoplasm | - | - | -
V_FU_G6PI_1: forward use variable for G6PI_1 | 1000 flux forward coupling for R_G6PI_1 => 1000 ∆rG' forward coupling for R_G6PI_1 + simultaneous use for R_G6PI_1 | cytoplasm | - | - | -
V_FU_GALK2: forward use variable for GALK2 | 1000 flux forward coupling for R_GALK2 => 1000 ∆rG' forward coupling for R_GALK2 | cytoplasm | - | - | -
V_DRG_GALK2: transformed Gibbs energy of reaction for GALK2 | ∆rG' for R_GALK2 <=> ∆rG' forward coupling for R_GALK2 | cytoplasm | - | - | -
V_FU_GALKr: forward use variable for GALKr | 1000 flux forward coupling for R_GALKr => 1000 ∆rG' forward coupling for R_GALKr | cytoplasm | - | - | -
V_DRG_GALKr: transformed Gibbs energy of reaction for GALKr | ∆rG' for R_GALKr <=> ∆rG' forward coupling for R_GALKr | cytoplasm | - | - | -
V_FU_GALT: forward use variable for GALT | 1000 flux forward coupling for R_GALT => 1000 ∆rG' forward coupling for R_GALT | cytoplasm | - | - | -
V_DRG_GALT: transformed Gibbs energy of reaction for GALT | ∆rG' for R_GALT <=> ∆rG' forward coupling for R_GALT | cytoplasm | - | - | -
V_RU_GALUi: reverse use variable for GALUi | 1000 flux reverse coupling for R_GALUi => 1000 ∆rG' reverse coupling for R_GALUi + simultaneous use for R_GALUi | cytoplasm | - | - | -
V_DRG_GALUi: transformed Gibbs energy of reaction for GALUi | ∆rG' for R_GALUi + ∆rG' reverse coupling for R_GALUi <=> ∆rG' forward coupling for R_GALUi | cytoplasm | - | - | -
V_FU_GALUi: forward use variable for GALUi | 1000 flux forward coupling for R_GALUi => 1000 ∆rG' forward coupling for R_GALUi + simultaneous use for R_GALUi | cytoplasm | - | - | -
V_FU_GALt2: forward use variable for GALt2 | 1000 flux forward coupling for R_GALt2 => 1000 ∆rG' forward coupling for R_GALt2 | cytoplasm | - | - | -
V_RU_GAMt1r: reverse use variable for GAMt1r | 1000 flux reverse coupling for R_GAMt1r => 1000 ∆rG' reverse coupling for R_GAMt1r + simultaneous use for R_GAMt1r | cytoplasm | - | - | -
V_DRG_GAMt1r: transformed Gibbs energy of reaction for GAMt1r | ∆rG' for R_GAMt1r + ∆rG' reverse coupling for R_GAMt1r <=> ∆rG' forward coupling for R_GAMt1r | cytoplasm | - | - | -
V_FU_GAMt1r: forward use variable for GAMt1r | 1000 flux forward coupling for R_GAMt1r => 1000 ∆rG' forward coupling for R_GAMt1r + simultaneous use for R_GAMt1r | cytoplasm | - | - | -
V_RU_GAPD: reverse use variable for GAPD | 1000 flux reverse coupling for R_GAPD => 1000 ∆rG' reverse coupling for R_GAPD + simultaneous use for R_GAPD | cytoplasm | - | - | -
V_DRG_GAPD: transformed Gibbs energy of reaction for GAPD | ∆rG' for R_GAPD + ∆rG' reverse coupling for R_GAPD <=> ∆rG' forward coupling for R_GAPD | cytoplasm | - | - | -
V_FU_GAPD: forward use variable for GAPD | 1000 flux forward coupling for R_GAPD => 1000 ∆rG' forward coupling for R_GAPD + simultaneous use for R_GAPD | cytoplasm | - | - | -
V_RU_GCALDt: reverse use variable for GCALDt | 1000 flux reverse coupling for R_GCALDt => 1000 ∆rG' reverse coupling for R_GCALDt + simultaneous use for R_GCALDt | cytoplasm | - | - | -
V_DRG_GCALDt: transformed Gibbs energy of reaction for GCALDt | ∆rG' for R_GCALDt + ∆rG' reverse coupling for R_GCALDt <=> ∆rG' forward coupling for R_GCALDt | cytoplasm | - | - | -
V_FU_GCALDt: forward use variable for GCALDt | 1000 flux forward coupling for R_GCALDt => 1000 ∆rG' forward coupling for R_GCALDt + simultaneous use for R_GCALDt | cytoplasm | - | - | -
V_RU_GCALDtm: reverse use variable for GCALDtm | 1000 flux reverse coupling for R_GCALDtm => 1000 ∆rG' reverse coupling for R_GCALDtm + simultaneous use for R_GCALDtm | cytoplasm | - | - | -
V_DRG_GCALDtm: transformed Gibbs energy of reaction for GCALDtm | ∆rG' for R_GCALDtm + ∆rG' reverse coupling for R_GCALDtm <=> ∆rG' forward coupling for R_GCALDtm | cytoplasm | - | - | -
V_FU_GCALDtm: forward use variable for GCALDtm | 1000 flux forward coupling for R_GCALDtm => 1000 ∆rG' forward coupling for R_GCALDtm + simultaneous use for R_GCALDtm | cytoplasm | - | - | -
V_RU_GDPtg: reverse use variable for GDPtg | 1000 flux reverse coupling for R_GDPtg => 1000 ∆rG' reverse coupling for R_GDPtg + simultaneous use for R_GDPtg | cytoplasm | - | - | -
V_DRG_GDPtg: transformed Gibbs energy of reaction for GDPtg | ∆rG' for R_GDPtg + ∆rG' reverse coupling for R_GDPtg <=> ∆rG' forward coupling for R_GDPtg | cytoplasm | - | - | -
V_FU_GDPtg: forward use variable for GDPtg | 1000 flux forward coupling for R_GDPtg => 1000 ∆rG' forward coupling for R_GDPtg + simultaneous use for R_GDPtg | cytoplasm | - | - | -
V_RU_GDPtn: reverse use variable for GDPtn | 1000 flux reverse coupling for R_GDPtn => 1000 ∆rG' reverse coupling for R_GDPtn + simultaneous use for R_GDPtn | cytoplasm | - | - | -
V_DRG_GDPtn: transformed Gibbs energy of reaction for GDPtn | ∆rG' for R_GDPtn + ∆rG' reverse coupling for R_GDPtn <=> ∆rG' forward coupling for R_GDPtn | cytoplasm | - | - | -
V_FU_GDPtn: forward use variable for GDPtn | 1000 flux forward coupling for R_GDPtn => 1000 ∆rG' forward coupling for R_GDPtn + simultaneous use for R_GDPtn | cytoplasm | - | - | -
V_FU_GGCLUT2: forward use variable for GGCLUT2 | 1000 flux forward coupling for R_GGCLUT2 => 1000 ∆rG' forward coupling for R_GGCLUT2 | cytoplasm | - | - | -
V_DRG_GGCLUT2: transformed Gibbs energy of reaction for GGCLUT2 | ∆rG' for R_GGCLUT2 <=> ∆rG' forward coupling for R_GGCLUT2 | cytoplasm | - | - | -
V_FU_GK1: forward use variable for GK1 | 1000 flux forward coupling for R_GK1 => 1000 ∆rG' forward coupling for R_GK1 | cytoplasm | - | - | -
V_DRG_GK1: transformed Gibbs energy of reaction for GK1 | ∆rG' for R_GK1 <=> ∆rG' forward coupling for R_GK1 | cytoplasm | - | - | -
V_RU_GK2: reverse use variable for GK2 | 1000 flux reverse coupling for R_GK2 => 1000 ∆rG' reverse coupling for R_GK2 + simultaneous use for R_GK2 | cytoplasm | - | - | -
V_DRG_GK2: transformed Gibbs energy of reaction for GK2 | ∆rG' for R_GK2 + ∆rG' reverse coupling for R_GK2 <=> ∆rG' forward coupling for R_GK2 | cytoplasm | - | - | -
V_FU_GK2: forward use variable for GK2 | 1000 flux forward coupling for R_GK2 => 1000 ∆rG' forward coupling for R_GK2 + simultaneous use for R_GK2 | cytoplasm | - | - | -
V_FU_GLCt1: forward use variable for GLCt1 | 1000 flux forward coupling for R_GLCt1 => 1000 ∆rG' forward coupling for R_GLCt1 | cytoplasm | - | - | -
V_DRG_GLCt1: transformed Gibbs energy of reaction for GLCt1 | ∆rG' for R_GLCt1 <=> ∆rG' forward coupling for R_GLCt1 | cytoplasm | - | - | -
V_RU_GLCtv: reverse use variable for GLCtv | 1000 flux reverse coupling for R_GLCtv => 1000 ∆rG' reverse coupling for R_GLCtv + simultaneous use for R_GLCtv | cytoplasm | - | - | -
V_DRG_GLCtv: transformed Gibbs energy of reaction for GLCtv | ∆rG' for R_GLCtv + ∆rG' reverse coupling for R_GLCtv <=> ∆rG' forward coupling for R_GLCtv | cytoplasm | - | - | -
V_FU_GLCtv: forward use variable for GLCtv | 1000 flux forward coupling for R_GLCtv => 1000 ∆rG' forward coupling for R_GLCtv + simultaneous use for R_GLCtv | cytoplasm | - | - | -
V_FU_GLNS: forward use variable for GLNS | 1000 flux forward coupling for R_GLNS => 1000 ∆rG' forward coupling for R_GLNS | cytoplasm | - | - | -
V_DRG_GLNS: transformed Gibbs energy of reaction for GLNS | ∆rG' for R_GLNS <=> ∆rG' forward coupling for R_GLNS | cytoplasm | - | - | -
V_FU_GLNt2r: forward use variable for GLNt2r | 1000 flux forward coupling for R_GLNt2r => 1000 ∆rG' forward coupling for R_GLNt2r | cytoplasm | - | - | -
V_FU_GLNt6: forward use variable for GLNt6 | 1000 flux forward coupling for R_GLNt6 => 1000 ∆rG' forward coupling for R_GLNt6 | cytoplasm | - | - | -
V_DRG_GLNt6: transformed Gibbs energy of reaction for GLNt6 | ∆rG' for R_GLNt6 <=> ∆rG' forward coupling for R_GLNt6 | cytoplasm | - | - | -
V_FU_GLNt7: forward use variable for GLNt7 | 1000 flux forward coupling for R_GLNt7 => 1000 ∆rG' forward coupling for R_GLNt7 | cytoplasm | - | - | -
V_DRG_GLNt7: transformed Gibbs energy of reaction for GLNt7 | ∆rG' for R_GLNt7 <=> ∆rG' forward coupling for R_GLNt7 | cytoplasm | - | - | -
V_RU_GLNtm: reverse use variable for GLNtm | 1000 flux reverse coupling for R_GLNtm => 1000 ∆rG' reverse coupling for R_GLNtm + simultaneous use for R_GLNtm | cytoplasm | - | - | -
V_DRG_GLNtm: transformed Gibbs energy of reaction for GLNtm | ∆rG' for R_GLNtm + ∆rG' reverse coupling for R_GLNtm <=> ∆rG' forward coupling for R_GLNtm | cytoplasm | - | - | -
V_FU_GLNtm: forward use variable for GLNtm | 1000 flux forward coupling for R_GLNtm => 1000 ∆rG' forward coupling for R_GLNtm + simultaneous use for R_GLNtm | cytoplasm | - | - | -
V_FU_GLUDxi: forward use variable for GLUDxi | 1000 flux forward coupling for R_GLUDxi => 1000 ∆rG' forward coupling for R_GLUDxi | cytoplasm | - | - | -
V_DRG_GLUDxi: transformed Gibbs energy of reaction for GLUDxi | ∆rG' for R_GLUDxi <=> ∆rG' forward coupling for R_GLUDxi | cytoplasm | - | - | -
V_FU_GLUDy: forward use variable for GLUDy | 1000 flux forward coupling for R_GLUDy => 1000 ∆rG' forward coupling for R_GLUDy | cytoplasm | - | - | -
V_DRG_GLUDy: transformed Gibbs energy of reaction for GLUDy | ∆rG' for R_GLUDy <=> ∆rG' forward coupling for R_GLUDy | cytoplasm | - | - | -
V_FU_GLUKA: forward use variable for GLUKA | 1000 flux forward coupling for R_GLUKA => 1000 ∆rG' forward coupling for R_GLUKA | cytoplasm | - | - | -
V_DRG_GLUKA: transformed Gibbs energy of reaction for GLUKA | ∆rG' for R_GLUKA <=> ∆rG' forward coupling for R_GLUKA | cytoplasm | - | - | -
V_FU_GLUK_syn: forward use variable for GLUK_syn | 1000 flux forward coupling for R_GLUK_syn => 1000 ∆rG' forward coupling for R_GLUK_syn | cytoplasm | - | - | -
V_DRG_GLUK_syn: transformed Gibbs energy of reaction for GLUK_syn | ∆rG' for R_GLUK_syn <=> ∆rG' forward coupling for R_GLUK_syn | cytoplasm | - | - | -
V_FU_GLUN: forward use variable for GLUN | 1000 flux forward coupling for R_GLUN => 1000 ∆rG' forward coupling for R_GLUN | cytoplasm | - | - | -
V_DRG_GLUN: transformed Gibbs energy of reaction for GLUN | ∆rG' for R_GLUN <=> ∆rG' forward coupling for R_GLUN | cytoplasm | - | - | -
V_FU_GLUPRT: forward use variable for GLUPRT | 1000 flux forward coupling for R_GLUPRT => 1000 ∆rG' forward coupling for R_GLUPRT | cytoplasm | - | - | -
V_DRG_GLUPRT: transformed Gibbs energy of reaction for GLUPRT | ∆rG' for R_GLUPRT <=> ∆rG' forward coupling for R_GLUPRT | cytoplasm | - | - | -
V_FU_GLUSx: forward use variable for GLUSx | 1000 flux forward coupling for R_GLUSx => 1000 ∆rG' forward coupling for R_GLUSx | cytoplasm | - | - | -
V_DRG_GLUSx: transformed Gibbs energy of reaction for GLUSx | ∆rG' for R_GLUSx <=> ∆rG' forward coupling for R_GLUSx | cytoplasm | - | - | -
V_FU_GLUt2r: forward use variable for GLUt2r | 1000 flux forward coupling for R_GLUt2r => 1000 ∆rG' forward coupling for R_GLUt2r | cytoplasm | - | - | -
V_FU_GLUt7: forward use variable for GLUt7 | 1000 flux forward coupling for R_GLUt7 => 1000 ∆rG' forward coupling for R_GLUt7 | cytoplasm | - | - | -
V_FU_GLUtm: forward use variable for GLUtm | 1000 flux forward coupling for R_GLUtm => 1000 ∆rG' forward coupling for R_GLUtm | cytoplasm | - | - | -
V_DRG_GLUtm: transformed Gibbs energy of reaction for GLUtm | ∆rG' for R_GLUtm <=> ∆rG' forward coupling for R_GLUtm | cytoplasm | - | - | -
V_RU_GLXt: reverse use variable for GLXt | 1000 flux reverse coupling for R_GLXt => 1000 ∆rG' reverse coupling for R_GLXt + simultaneous use for R_GLXt | cytoplasm | - | - | -
V_DRG_GLXt: transformed Gibbs energy of reaction for GLXt | ∆rG' for R_GLXt + ∆rG' reverse coupling for R_GLXt <=> ∆rG' forward coupling for R_GLXt | cytoplasm | - | - | -
V_FU_GLXt: forward use variable for GLXt | 1000 flux forward coupling for R_GLXt => 1000 ∆rG' forward coupling for R_GLXt + simultaneous use for R_GLXt | cytoplasm | - | - | -
V_RU_GLXtp: reverse use variable for GLXtp | 1000 flux reverse coupling for R_GLXtp => 1000 ∆rG' reverse coupling for R_GLXtp + simultaneous use for R_GLXtp | cytoplasm | - | - | -
V_DRG_GLXtp: transformed Gibbs energy of reaction for GLXtp | ∆rG' for R_GLXtp + ∆rG' reverse coupling for R_GLXtp <=> ∆rG' forward coupling for R_GLXtp | cytoplasm | - | - | -
V_FU_GLXtp: forward use variable for GLXtp | 1000 flux forward coupling for R_GLXtp => 1000 ∆rG' forward coupling for R_GLXtp + simultaneous use for R_GLXtp | cytoplasm | - | - | -
V_RU_GLYALDDr: reverse use variable for GLYALDDr | 1000 flux reverse coupling for R_GLYALDDr => 1000 ∆rG' reverse coupling for R_GLYALDDr + simultaneous use for R_GLYALDDr | cytoplasm | - | - | -
V_DRG_GLYALDDr: transformed Gibbs energy of reaction for GLYALDDr | ∆rG' for R_GLYALDDr + ∆rG' reverse coupling for R_GLYALDDr <=> ∆rG' forward coupling for R_GLYALDDr | cytoplasm | - | - | -
V_FU_GLYALDDr: forward use variable for GLYALDDr | 1000 flux forward coupling for R_GLYALDDr => 1000 ∆rG' forward coupling for R_GLYALDDr + simultaneous use for R_GLYALDDr | cytoplasm | - | - | -
V_RU_GLYC3Ptm: reverse use variable for GLYC3Ptm | 1000 flux reverse coupling for R_GLYC3Ptm => 1000 ∆rG' reverse coupling for R_GLYC3Ptm + simultaneous use for R_GLYC3Ptm | cytoplasm | - | - | -
V_DRG_GLYC3Ptm: transformed Gibbs energy of reaction for GLYC3Ptm | ∆rG' for R_GLYC3Ptm + ∆rG' reverse coupling for R_GLYC3Ptm <=> ∆rG' forward coupling for R_GLYC3Ptm | cytoplasm | - | - | -
V_FU_GLYC3Ptm: forward use variable for GLYC3Ptm | 1000 flux forward coupling for R_GLYC3Ptm => 1000 ∆rG' forward coupling for R_GLYC3Ptm + simultaneous use for R_GLYC3Ptm | cytoplasm | - | - | -
V_FU_GLYCDy: forward use variable for GLYCDy | 1000 flux forward coupling for R_GLYCDy => 1000 ∆rG' forward coupling for R_GLYCDy | cytoplasm | - | - | -
V_DRG_GLYCDy: transformed Gibbs energy of reaction for GLYCDy | ∆rG' for R_GLYCDy <=> ∆rG' forward coupling for R_GLYCDy | cytoplasm | - | - | -
V_RU_GLYCLTDx: reverse use variable for GLYCLTDx | 1000 flux reverse coupling for R_GLYCLTDx => 1000 ∆rG' reverse coupling for R_GLYCLTDx + simultaneous use for R_GLYCLTDx | cytoplasm | - | - | -
V_DRG_GLYCLTDx: transformed Gibbs energy of reaction for GLYCLTDx | ∆rG' for R_GLYCLTDx + ∆rG' reverse coupling for R_GLYCLTDx <=> ∆rG' forward coupling for R_GLYCLTDx | cytoplasm | - | - | -
V_FU_GLYCLTDx: forward use variable for GLYCLTDx | 1000 flux forward coupling for R_GLYCLTDx => 1000 ∆rG' forward coupling for R_GLYCLTDx + simultaneous use for R_GLYCLTDx | cytoplasm | - | - | -
V_FU_GLYCt: forward use variable for GLYCt | 1000 flux forward coupling for R_GLYCt => 1000 ∆rG' forward coupling for R_GLYCt | cytoplasm | - | - | -
V_DRG_GLYCt: transformed Gibbs energy of reaction for GLYCt | ∆rG' for R_GLYCt <=> ∆rG' forward coupling for R_GLYCt | cytoplasm | - | - | -
V_FU_GLYCt2: forward use variable for GLYCt2 | 1000 flux forward coupling for R_GLYCt2 => 1000 ∆rG' forward coupling for R_GLYCt2 | cytoplasm | - | - | -
V_DRG_GLYCt2: transformed Gibbs energy of reaction for GLYCt2 | ∆rG' for R_GLYCt2 <=> ∆rG' forward coupling for R_GLYCt2 | cytoplasm | - | - | -
V_FU_GLYK: forward use variable for GLYK | 1000 flux forward coupling for R_GLYK => 1000 ∆rG' forward coupling for R_GLYK | cytoplasm | - | - | -
V_DRG_GLYK: transformed Gibbs energy of reaction for GLYK | ∆rG' for R_GLYK <=> ∆rG' forward coupling for R_GLYK | cytoplasm | - | - | -
V_FU_GLYOX: forward use variable for GLYOX | 1000 flux forward coupling for R_GLYOX => 1000 ∆rG' forward coupling for R_GLYOX | cytoplasm | - | - | -
V_DRG_GLYOX: transformed Gibbs energy of reaction for GLYOX | ∆rG' for R_GLYOX <=> ∆rG' forward coupling for R_GLYOX | cytoplasm | - | - | -
V_RU_GLYOX3: reverse use variable for GLYOX3 | 1000 flux reverse coupling for R_GLYOX3 => 1000 ∆rG' reverse coupling for R_GLYOX3 + simultaneous use for R_GLYOX3 | cytoplasm | - | - | -
V_DRG_GLYOX3: transformed Gibbs energy of reaction for GLYOX3 | ∆rG' for R_GLYOX3 + ∆rG' reverse coupling for R_GLYOX3 <=> ∆rG' forward coupling for R_GLYOX3 | cytoplasm | - | - | -
V_FU_GLYOX3: forward use variable for GLYOX3 | 1000 flux forward coupling for R_GLYOX3 => 1000 ∆rG' forward coupling for R_GLYOX3 + simultaneous use for R_GLYOX3 | cytoplasm | - | - | -
V_FU_GLYOXm: forward use variable for GLYOXm | 1000 flux forward coupling for R_GLYOXm => 1000 ∆rG' forward coupling for R_GLYOXm | cytoplasm | - | - | -
V_FU_GMPS2: forward use variable for GMPS2 | 1000 flux forward coupling for R_GMPS2 => 1000 ∆rG' forward coupling for R_GMPS2 | cytoplasm | - | - | -
V_DRG_GMPS2: transformed Gibbs energy of reaction for GMPS2 | ∆rG' for R_GMPS2 <=> ∆rG' forward coupling for R_GMPS2 | cytoplasm | - | - | -
V_FU_GMPt6: forward use variable for GMPt6 | 1000 flux forward coupling for R_GMPt6 => 1000 ∆rG' forward coupling for R_GMPt6 | cytoplasm | - | - | -
V_FU_GND: forward use variable for GND | 1000 flux forward coupling for R_GND => 1000 ∆rG' forward coupling for R_GND | cytoplasm | - | - | -
V_DRG_GND: transformed Gibbs energy of reaction for GND | ∆rG' for R_GND <=> ∆rG' forward coupling for R_GND | cytoplasm | - | - | -
V_RU_GNK: reverse use variable for GNK | 1000 flux reverse coupling for R_GNK => 1000 ∆rG' reverse coupling for R_GNK + simultaneous use for R_GNK | cytoplasm | - | - | -
V_DRG_GNK: transformed Gibbs energy of reaction for GNK | ∆rG' for R_GNK + ∆rG' reverse coupling for R_GNK <=> ∆rG' forward coupling for R_GNK | cytoplasm | - | - | -
V_FU_GNK: forward use variable for GNK | 1000 flux forward coupling for R_GNK => 1000 ∆rG' forward coupling for R_GNK + simultaneous use for R_GNK | cytoplasm | - | - | -
V_FU_GPDDA1: forward use variable for GPDDA1 | 1000 flux forward coupling for R_GPDDA1 => 1000 ∆rG' forward coupling for R_GPDDA1 | cytoplasm | - | - | -
V_DRG_GPDDA1: transformed Gibbs energy of reaction for GPDDA1 | ∆rG' for R_GPDDA1 <=> ∆rG' forward coupling for R_GPDDA1 | cytoplasm | - | - | -
V_FU_GRTT: forward use variable for GRTT | 1000 flux forward coupling for R_GRTT => 1000 ∆rG' forward coupling for R_GRTT | cytoplasm | - | - | -
V_DRG_GRTT: transformed Gibbs energy of reaction for GRTT | ∆rG' for R_GRTT <=> ∆rG' forward coupling for R_GRTT | cytoplasm | - | - | -
V_FU_GSNK: forward use variable for GSNK | 1000 flux forward coupling for R_GSNK => 1000 ∆rG' forward coupling for R_GSNK | cytoplasm | - | - | -
V_DRG_GSNK: transformed Gibbs energy of reaction for GSNK | ∆rG' for R_GSNK <=> ∆rG' forward coupling for R_GSNK | cytoplasm | - | - | -
V_FU_GSNt: forward use variable for GSNt | 1000 flux forward coupling for R_GSNt => 1000 ∆rG' forward coupling for R_GSNt | cytoplasm | - | - | -
V_FU_GSNtm: forward use variable for GSNtm | 1000 flux forward coupling for R_GSNtm => 1000 ∆rG' forward coupling for R_GSNtm | cytoplasm | - | - | -
V_DRG_GSNtm: transformed Gibbs energy of reaction for GSNtm | ∆rG' for R_GSNtm <=> ∆rG' forward coupling for R_GSNtm | cytoplasm | - | - | -
V_RU_GTHDH: reverse use variable for GTHDH | 1000 flux reverse coupling for R_GTHDH => 1000 ∆rG' reverse coupling for R_GTHDH + simultaneous use for R_GTHDH | cytoplasm | - | - | -
V_DRG_GTHDH: transformed Gibbs energy of reaction for GTHDH | ∆rG' for R_GTHDH + ∆rG' reverse coupling for R_GTHDH <=> ∆rG' forward coupling for R_GTHDH | cytoplasm | - | - | -
V_FU_GTHDH: forward use variable for GTHDH | 1000 flux forward coupling for R_GTHDH => 1000 ∆rG' forward coupling for R_GTHDH + simultaneous use for R_GTHDH | cytoplasm | - | - | -
V_FU_GTHOXti: forward use variable for GTHOXti | 1000 flux forward coupling for R_GTHOXti => 1000 ∆rG' forward coupling for R_GTHOXti | cytoplasm | - | - | -
V_FU_GTHOm: forward use variable for GTHOm | 1000 flux forward coupling for R_GTHOm => 1000 ∆rG' forward coupling for R_GTHOm | cytoplasm | - | - | -
V_DRG_GTHOm: transformed Gibbs energy of reaction for GTHOm | ∆rG' for R_GTHOm <=> ∆rG' forward coupling for R_GTHOm | cytoplasm | - | - | -
V_FU_GTHOr: forward use variable for GTHOr | 1000 flux forward coupling for R_GTHOr => 1000 ∆rG' forward coupling for R_GTHOr | cytoplasm | - | - | -
V_DRG_GTHOr: transformed Gibbs energy of reaction for GTHOr | ∆rG' for R_GTHOr <=> ∆rG' forward coupling for R_GTHOr | cytoplasm | - | - | -
V_FU_GTHPi: forward use variable for GTHPi | 1000 flux forward coupling for R_GTHPi => 1000 ∆rG' forward coupling for R_GTHPi | cytoplasm | - | - | -
V_DRG_GTHPi: transformed Gibbs energy of reaction for GTHPi | ∆rG' for R_GTHPi <=> ∆rG' forward coupling for R_GTHPi | cytoplasm | - | - | -
V_FU_GTHPm: forward use variable for GTHPm | 1000 flux forward coupling for R_GTHPm => 1000 ∆rG' forward coupling for R_GTHPm | cytoplasm | - | - | -
V_DRG_GTHPm: transformed Gibbs energy of reaction for GTHPm | ∆rG' for R_GTHPm <=> ∆rG' forward coupling for R_GTHPm | cytoplasm | - | - | -
V_FU_GTHRDH_syn: forward use variable for GTHRDH_syn | 1000 flux forward coupling for R_GTHRDH_syn => 1000 ∆rG' forward coupling for R_GTHRDH_syn | cytoplasm | - | - | -
V_DRG_GTHRDH_syn: transformed Gibbs energy of reaction for GTHRDH_syn | ∆rG' for R_GTHRDH_syn <=> ∆rG' forward coupling for R_GTHRDH_syn | cytoplasm | - | - | -
V_FU_GTHRDt2: forward use variable for GTHRDt2 | 1000 flux forward coupling for R_GTHRDt2 => 1000 ∆rG' forward coupling for R_GTHRDt2 | cytoplasm | - | - | -
V_FU_GTPCI: forward use variable for GTPCI | 1000 flux forward coupling for R_GTPCI => 1000 ∆rG' forward coupling for R_GTPCI | cytoplasm | - | - | -
V_DRG_GTPCI: transformed Gibbs energy of reaction for GTPCI | ∆rG' for R_GTPCI <=> ∆rG' forward coupling for R_GTPCI | cytoplasm | - | - | -
V_FU_GTPt2m: forward use variable for GTPt2m | 1000 flux forward coupling for R_GTPt2m => 1000 ∆rG' forward coupling for R_GTPt2m | cytoplasm | - | - | -
V_DRG_GTPt2m: transformed Gibbs energy of reaction for GTPt2m | ∆rG' for R_GTPt2m <=> ∆rG' forward coupling for R_GTPt2m | cytoplasm | - | - | -
V_FU_GUAPRT: forward use variable for GUAPRT | 1000 flux forward coupling for R_GUAPRT => 1000 ∆rG' forward coupling for R_GUAPRT | cytoplasm | - | - | -
V_DRG_GUAPRT: transformed Gibbs energy of reaction for GUAPRT | ∆rG' for R_GUAPRT <=> ∆rG' forward coupling for R_GUAPRT | cytoplasm | - | - | -
V_FU_GUAt2r: forward use variable for GUAt2r | 1000 flux forward coupling for R_GUAt2r => 1000 ∆rG' forward coupling for R_GUAt2r | cytoplasm | - | - | -
V_RU_GUAtm: reverse use variable for GUAtm | 1000 flux reverse coupling for R_GUAtm => 1000 ∆rG' reverse coupling for R_GUAtm + simultaneous use for R_GUAtm | cytoplasm | - | - | -
V_DRG_GUAtm: transformed Gibbs energy of reaction for GUAtm | ∆rG' for R_GUAtm + ∆rG' reverse coupling for R_GUAtm <=> ∆rG' forward coupling for R_GUAtm | cytoplasm | - | - | -
V_FU_GUAtm: forward use variable for GUAtm | 1000 flux forward coupling for R_GUAtm => 1000 ∆rG' forward coupling for R_GUAtm + simultaneous use for R_GUAtm | cytoplasm | - | - | -
V_RU_H2O2tn: reverse use variable for H2O2tn | 1000 flux reverse coupling for R_H2O2tn => 1000 ∆rG' reverse coupling for R_H2O2tn + simultaneous use for R_H2O2tn | cytoplasm | - | - | -
V_DRG_H2O2tn: transformed Gibbs energy of reaction for H2O2tn | ∆rG' for R_H2O2tn + ∆rG' reverse coupling for R_H2O2tn <=> ∆rG' forward coupling for R_H2O2tn | cytoplasm | - | - | -
V_FU_H2O2tn: forward use variable for H2O2tn | 1000 flux forward coupling for R_H2O2tn => 1000 ∆rG' forward coupling for R_H2O2tn + simultaneous use for R_H2O2tn | cytoplasm | - | - | -
V_FU_HACD6p: forward use variable for HACD6p | 1000 flux forward coupling for R_HACD6p => 1000 ∆rG' forward coupling for R_HACD6p | cytoplasm | - | - | -
V_DRG_HACD6p: transformed Gibbs energy of reaction for HACD6p | ∆rG' for R_HACD6p <=> ∆rG' forward coupling for R_HACD6p | cytoplasm | - | - | -
V_RU_HACNHm: reverse use variable for HACNHm | 1000 flux reverse coupling for R_HACNHm => 1000 ∆rG' reverse coupling for R_HACNHm + simultaneous use for R_HACNHm | cytoplasm | - | - | -
V_DRG_HACNHm: transformed Gibbs energy of reaction for HACNHm | ∆rG' for R_HACNHm + ∆rG' reverse coupling for R_HACNHm <=> ∆rG' forward coupling for R_HACNHm | cytoplasm | - | - | -
V_FU_HACNHm: forward use variable for HACNHm | 1000 flux forward coupling for R_HACNHm => 1000 ∆rG' forward coupling for R_HACNHm + simultaneous use for R_HACNHm | cytoplasm | - | - | -
V_RU_HCO3E: reverse use variable for HCO3E | 1000 flux reverse coupling for R_HCO3E => 1000 ∆rG' reverse coupling for R_HCO3E + simultaneous use for R_HCO3E | cytoplasm | - | - | -
V_DRG_HCO3E: transformed Gibbs energy of reaction for HCO3E | ∆rG' for R_HCO3E + ∆rG' reverse coupling for R_HCO3E <=> ∆rG' forward coupling for R_HCO3E | cytoplasm | - | - | -
V_FU_HCO3E: forward use variable for HCO3E | 1000 flux forward coupling for R_HCO3E => 1000 ∆rG' forward coupling for R_HCO3E + simultaneous use for R_HCO3E | cytoplasm | - | - | -
V_RU_HCO3Ee: reverse use variable for HCO3Ee | 1000 flux reverse coupling for R_HCO3Ee => 1000 ∆rG' reverse coupling for R_HCO3Ee + simultaneous use for R_HCO3Ee | cytoplasm | - | - | -
V_DRG_HCO3Ee: transformed Gibbs energy of reaction for HCO3Ee | ∆rG' for R_HCO3Ee + ∆rG' reverse coupling for R_HCO3Ee <=> ∆rG' forward coupling for R_HCO3Ee | cytoplasm | - | - | -
V_FU_HCO3Ee: forward use variable for HCO3Ee | 1000 flux forward coupling for R_HCO3Ee => 1000 ∆rG' forward coupling for R_HCO3Ee + simultaneous use for R_HCO3Ee | cytoplasm | - | - | -
V_RU_HCO3Em: reverse use variable for HCO3Em | 1000 flux reverse coupling for R_HCO3Em => 1000 ∆rG' reverse coupling for R_HCO3Em + simultaneous use for R_HCO3Em | cytoplasm | - | - | -
V_DRG_HCO3Em: transformed Gibbs energy of reaction for HCO3Em | ∆rG' for R_HCO3Em + ∆rG' reverse coupling for R_HCO3Em <=> ∆rG' forward coupling for R_HCO3Em | cytoplasm | - | - | -
V_FU_HCO3Em: forward use variable for HCO3Em | 1000 flux forward coupling for R_HCO3Em => 1000 ∆rG' forward coupling for R_HCO3Em + simultaneous use for R_HCO3Em | cytoplasm | - | - | -
V_RU_HCO3En: reverse use variable for HCO3En | 1000 flux reverse coupling for R_HCO3En => 1000 ∆rG' reverse coupling for R_HCO3En + simultaneous use for R_HCO3En | cytoplasm | - | - | -
V_DRG_HCO3En: transformed Gibbs energy of reaction for HCO3En | ∆rG' for R_HCO3En + ∆rG' reverse coupling for R_HCO3En <=> ∆rG' forward coupling for R_HCO3En | cytoplasm | - | - | -
V_FU_HCO3En: forward use variable for HCO3En | 1000 flux forward coupling for R_HCO3En => 1000 ∆rG' forward coupling for R_HCO3En + simultaneous use for R_HCO3En | cytoplasm | - | - | -
V_RU_HCO3tn: reverse use variable for HCO3tn | 1000 flux reverse coupling for R_HCO3tn => 1000 ∆rG' reverse coupling for R_HCO3tn + simultaneous use for R_HCO3tn | cytoplasm | - | - | -
V_DRG_HCO3tn: transformed Gibbs energy of reaction for HCO3tn | ∆rG' for R_HCO3tn + ∆rG' reverse coupling for R_HCO3tn <=> ∆rG' forward coupling for R_HCO3tn | cytoplasm | - | - | -
V_FU_HCO3tn: forward use variable for HCO3tn | 1000 flux forward coupling for R_HCO3tn => 1000 ∆rG' forward coupling for R_HCO3tn + simultaneous use for R_HCO3tn | cytoplasm | - | - | -
V_FU_HCYSMT: forward use variable for HCYSMT | 1000 flux forward coupling for R_HCYSMT => 1000 ∆rG' forward coupling for R_HCYSMT | cytoplasm | - | - | -
V_DRG_HCYSMT: transformed Gibbs energy of reaction for HCYSMT | ∆rG' for R_HCYSMT <=> ∆rG' forward coupling for R_HCYSMT | cytoplasm | - | - | -
V_RU_HDCAt: reverse use variable for HDCAt | 1000 flux reverse coupling for R_HDCAt => 1000 ∆rG' reverse coupling for R_HDCAt + simultaneous use for R_HDCAt | cytoplasm | - | - | -
V_DRG_HDCAt: transformed Gibbs energy of reaction for HDCAt | ∆rG' for R_HDCAt + ∆rG' reverse coupling for R_HDCAt <=> ∆rG' forward coupling for R_HDCAt | cytoplasm | - | - | -
V_FU_HDCAt: forward use variable for HDCAt | 1000 flux forward coupling for R_HDCAt => 1000 ∆rG' forward coupling for R_HDCAt + simultaneous use for R_HDCAt | cytoplasm | - | - | -
V_FU_HEX1: forward use variable for HEX1 | 1000 flux forward coupling for R_HEX1 => 1000 ∆rG' forward coupling for R_HEX1 | cytoplasm | - | - | -
V_DRG_HEX1: transformed Gibbs energy of reaction for HEX1 | ∆rG' for R_HEX1 <=> ∆rG' forward coupling for R_HEX1 | cytoplasm | - | - | -
V_FU_HEX4: forward use variable for HEX4 | 1000 flux forward coupling for R_HEX4 => 1000 ∆rG' forward coupling for R_HEX4 | cytoplasm | - | - | -
V_DRG_HEX4: transformed Gibbs energy of reaction for HEX4 | ∆rG' for R_HEX4 <=> ∆rG' forward coupling for R_HEX4 | cytoplasm | - | - | -
V_FU_HEX7: forward use variable for HEX7 | 1000 flux forward coupling for R_HEX7 => 1000 ∆rG' forward coupling for R_HEX7 | cytoplasm | - | - | -
V_DRG_HEX7: transformed Gibbs energy of reaction for HEX7 | ∆rG' for R_HEX7 <=> ∆rG' forward coupling for R_HEX7 | cytoplasm | - | - | -
V_FU_HGNTOR: forward use variable for HGNTOR | 1000 flux forward coupling for R_HGNTOR => 1000 ∆rG' forward coupling for R_HGNTOR | cytoplasm | - | - | -
V_DRG_HGNTOR: transformed Gibbs energy of reaction for HGNTOR | ∆rG' for R_HGNTOR <=> ∆rG' forward coupling for R_HGNTOR | cytoplasm | - | - | -
V_FU_HISTD: forward use variable for HISTD | 1000 flux forward coupling for R_HISTD => 1000 ∆rG' forward coupling for R_HISTD | cytoplasm | - | - | -
V_DRG_HISTD: transformed Gibbs energy of reaction for HISTD | ∆rG' for R_HISTD <=> ∆rG' forward coupling for R_HISTD | cytoplasm | - | - | -
V_FU_HISTP: forward use variable for HISTP | 1000 flux forward coupling for R_HISTP => 1000 ∆rG' forward coupling for R_HISTP | cytoplasm | - | - | -
V_FU_HISt2r: forward use variable for HISt2r | 1000 flux forward coupling for R_HISt2r => 1000 ∆rG' forward coupling for R_HISt2r | cytoplasm | - | - | -
V_FU_HISt6: forward use variable for HISt6 | 1000 flux forward coupling for R_HISt6 => 1000 ∆rG' forward coupling for R_HISt6 | cytoplasm | - | - | -
V_DRG_HISt6: transformed Gibbs energy of reaction for HISt6 | ∆rG' for R_HISt6 <=> ∆rG' forward coupling for R_HISt6 | cytoplasm | - | - | -
V_FU_HIStm: forward use variable for HIStm | 1000 flux forward coupling for R_HIStm => 1000 ∆rG' forward coupling for R_HIStm | cytoplasm | - | - | -
V_DRG_HIStm: transformed Gibbs energy of reaction for HIStm | ∆rG' for R_HIStm <=> ∆rG' forward coupling for R_HIStm | cytoplasm | - | - | -
V_FU_HKYNH: forward use variable for HKYNH | 1000 flux forward coupling for R_HKYNH => 1000 ∆rG' forward coupling for R_HKYNH | cytoplasm | - | - | -
V_DRG_HKYNH: transformed Gibbs energy of reaction for HKYNH | ∆rG' for R_HKYNH <=> ∆rG' forward coupling for R_HKYNH | cytoplasm | - | - | -
V_FU_HMGCOAR: forward use variable for HMGCOAR | 1000 flux forward coupling for R_HMGCOAR => 1000 ∆rG' forward coupling for R_HMGCOAR | cytoplasm | - | - | -
V_DRG_HMGCOAR: transformed Gibbs energy of reaction for HMGCOAR | ∆rG' for R_HMGCOAR <=> ∆rG' forward coupling for R_HMGCOAR | cytoplasm | - | - | -
V_FU_HMGCOASm: forward use variable for HMGCOASm | 1000 flux forward coupling for R_HMGCOASm => 1000 ∆rG' forward coupling for R_HMGCOASm | cytoplasm | - | - | -
V_DRG_HMGCOASm: transformed Gibbs energy of reaction for HMGCOASm | ∆rG' for R_HMGCOASm <=> ∆rG' forward coupling for R_HMGCOASm | cytoplasm | - | - | -
V_RU_HMGCOAtm: reverse use variable for HMGCOAtm | 1000 flux reverse coupling for R_HMGCOAtm => 1000 ∆rG' reverse coupling for R_HMGCOAtm + simultaneous use for R_HMGCOAtm | cytoplasm | - | - | -
V_DRG_HMGCOAtm: transformed Gibbs energy of reaction for HMGCOAtm | ∆rG' for R_HMGCOAtm + ∆rG' reverse coupling for R_HMGCOAtm <=> ∆rG' forward coupling for R_HMGCOAtm | cytoplasm | - | - | -
V_FU_HMGCOAtm: forward use variable for HMGCOAtm | 1000 flux forward coupling for R_HMGCOAtm => 1000 ∆rG' forward coupling for R_HMGCOAtm + simultaneous use for R_HMGCOAtm | cytoplasm | - | - | -
V_FU_HMPK1: forward use variable for HMPK1 | 1000 flux forward coupling for R_HMPK1 => 1000 ∆rG' forward coupling for R_HMPK1 | cytoplasm | - | - | -
V_DRG_HMPK1: transformed Gibbs energy of reaction for HMPK1 | ∆rG' for R_HMPK1 <=> ∆rG' forward coupling for R_HMPK1 | cytoplasm | - | - | -